One subsystem of Lactobacillus plantarum strain Nizo1838 (Tjmoutinho/Lactobacillus), a genome-scale metabolic model of Lactiplantibacillus plantarum: 7 reactions and 4 genes.
The model file names no subsystems; reactions are grouped by the subsystem or pathway that their identifiers have in BiGG, VMH, KEGG or MetaCyc, so a group may be only a fragment of its pathway.

1. D-erythrose 4-phosphate:NAD+ oxidoreductase, EC 1.2.1.72
   H2O + NAD + D-Erythrose4-phosphate → NADH + 2 H+ + 4-Phosphoerythronate  (cytosol)
   Genes: 1590_._228_._peg_._156

2. ATP:pyridoxal 5'-phosphotransferase, EC 2.7.1.35
   ATP + Pyridoxal ⇌ ADP + Pyridoxal phosphate + H+  (cytosol)
   Genes: 1590_._228_._peg_._20

3. O-Phospho-4-hydroxy-L-threonine phospho-lyase (adding water), EC 4.2.3.1
   H2O + 4-(Phosphonooxy)-threonine → Phosphate + 4-Hydroxy-L-threonine  (cytosol)
   Genes: 1590_._228_._peg_._1088

4. ATP:pyridoxine 5'-phosphotransferase, EC 2.7.1.-, 2.7.1.35
   ATP + Pyridoxol ⇌ ADP + H+ + Pyridoxine phosphate  (cytosol)
   Genes: 1590_._228_._peg_._20

5. ATP:pyridoxal 5'-phosphotransferase, EC 2.7.1.35
   ATP + PM ⇌ ADP + H+ + Pyridoxamine phosphate  (cytosol)
   Genes: 1590_._228_._peg_._20

6. O-Phospho-4-hydroxy-L-threonine:2-oxoglutarate aminotransferase, EC 2.6.1.52
   2-Oxoglutarate + 4-(Phosphonooxy)-threonine ⇌ L-Glutamate + 2-Oxo-3-hydroxy-4-phosphobutanoate  (cytosol)
   Genes: 1590_._228_._peg_._1876

7. Pyridoxal 5-phosphate synthase
   L-Glutamine + Glyceraldehyde3-phosphate + D-Ribulose5-phosphate → 3 H2O + Phosphate + Pyridoxal phosphate + L-Glutamate + H+  (cytosol)

Subsystem: Vitamin B6 metabolism